# Cell cycle - Caulobacter - Wolbachia endosymbiont of Drosophila santomea
KEGG pathway wer04112
Organism: Wolbachia endosymbiont of Drosophila santomea (Prokaryotes > Bacteria > Alphaproteobacteria > Wolbachia)
Derived from the reference map by orthology, which does not show that the pathway is active here.
Only part of this genome's gene assignments is listed here.
Class: Cellular Processes > Cell growth and death

Cell cycle progression of Caulobacter crescentus is implemented by an elaborate transcriptional regulatory network. During the life cycle, Caulobacter divides asymmetrically producing two distinct cell types with specialized development programs. The sessile stalked cell immediately initiates a new round of division cycle, whereas the motile swarmer cell remains in the G1 phase for a defined interval before differentiating into the stalked cell and entering into the S phase. The division process is centered around three master regulator proteins, DnaA, GcrA, and CtrA. DnaA and GcrA together drive the synthesis of proteins needed to complete DNA replication. CtrA controls the transcription of a diverse group of genes, which are required for essential morphological, metabolic, and cell cycle events.

Interactions and regulation (reference wiring, genes placed by orthology)
* wSan_12070 [pleC] activates wSan_01990 [pleD] by phosphorylation.
* dnaA induces expression of dnaB/wSan_11050 [dnaB].

Genes
* lon (wSan_02350): Lon protease [K01338; EC 3.4.21.53]
* clpP (wSan_02370): ATP-dependent Clp protease proteolytic subunit ClpP [K01358; EC 3.4.21.92]
* dnaA (wSan_00010): chromosomal replication initiator protein [K02313]
* dnaB (wSan_02730): Replicative DNA helicase [K02314; EC 5.6.2.3]
* wSan_11050: DnaB domain protein [K02314; EC 5.6.2.3]
* wSan_01990: Response regulator PleD [K02488; EC 2.7.7.65]
* murG (wSan_02410): UDP-N-acetylglucosamine--N-acetylmuramyl-(Pentapeptide) pyrophosphoryl-UDP N-acetylglucosamine transferase [K02563; EC 2.4.1.227]
* ftsZ (wSan_04670): cell division protein FtsZ [K03531]
* clpX (wSan_02360): ATP-dependent Clp protease ATP-binding subunit ClpX [K03544]
* ftsW (wSan_03050): peptidoglycan glycosyltransferase [K03588; EC 2.4.99.28]
* ftsA (wSan_01410): cell division protein FtsA [K03590]
* wSan_12070: Sensor histidine kinase [K07716; EC 2.7.13.3]
